BC09_Re_95 (blhansen/GEM_method_review): genome-scale metabolic model of an organism or community that the file does not name
File BC09_Re_95.xml in the GitHub repository blhansen/GEM_method_review.

The model has 601 reactions, 528 metabolites and 425 genes. Metabolites by compartment: cytoplasm 255, extracellular space 112, mitochondrion 73, endoplasmic reticulum 39, peroxisome 18, Golgi apparatus 16, lysosome 11, nucleus 4.
The model file names no subsystems; reactions are grouped by the subsystem or pathway that their identifiers have in BiGG, VMH, KEGG or MetaCyc, so a group may be only a fragment of its pathway.

Subsystems (reactions, genes):
- Transport, extracellular: 113, 95
- Exchange/demand reaction: 63, 0
- Reactions with no subsystem: 55, 66
- Exchange and demand reactions: 35, 0
- Transport, Mitochondrial: 30, 11
- Transport: 22, 21
- Transport, Endoplasmic Reticular: 21, 2
- Valine, leucine, and isoleucine metabolism: 14, 19
- Starch and sucrose metabolism: 14, 20
- Cholesterol metabolism: 14, 9
- Sphingolipid metabolism: 13, 16
- Transport, Golgi Apparatus: 12, 2
- Transport, Lysosomal: 10, 0
- Fatty acid oxidation: 9, 25
- Glycolysis / Gluconeogenesis: 9, 19
- Transport, Peroxisomal: 9, 1
- Nucleotides: 7, 11
- Pyrimidine catabolism: 7, 6
- Glycerophospholipid metabolism: 7, 16
- VITAMIN A METABOLISM: 7, 9
- Citric Acid Cycle: 6, 9
- Nucleotide Salvage Pathway: 6, 10
- Cysteine Metabolism: 6, 7
- Alternate Carbon Metabolism: 6, 18
- Galactose metabolism: 6, 8
- Folate Metabolism: 6, 6
- Pyruvate metabolism: 5, 17
- Fatty Acid Metabolism: 5, 2
- Cofactor and Prosthetic Group Biosynthesis: 5, 5
- Carnitine shuttle: 4, 6
- Methionine and cysteine metabolism: 4, 9
- Bile acid synthesis: 4, 11
- Tyrosine metabolism: 3, 10
- Membrane Lipid Metabolism: 3, 3
- Purine and Pyrimidine Biosynthesis: 3, 3
- Alanine and Aspartate Metabolism: 3, 4
- EICOSANOID METABOLISM: 3, 0
- Pentose phosphate pathway: 3, 4
- Fructose and mannose metabolism: 3, 4
- Thiamine metabolism: 3, 2
- Squalene and cholesterol synthesis: 3, 3
- Aminosugar metabolism: 2, 6
- Aminosugars metabolism: 2, 2
- Methylglyoxal Metabolism: 2, 3
- R Group Synthesis: 2, 0
- Steroid biosynthesis: 2, 2
- Fatty acid elongation: 2, 1
- Glyoxylate and dicarboxylate metabolism: 2, 7
- Arginine and proline metabolism: 2, 2
- Purine catabolism: 2, 8
- Secondary transporters: 2, 1
- Drug metabolism: 2, 1
- Propanoate metabolism: 1, 6
- Glutamate metabolism: 1, 1
- Vitamin B2 metabolism: 1, 4
- Purine metabolism: 1, 2
- Pentose and glucuronate interconversions: 1, 3
- Nucleotide Metabolism: 1, 2
- Triacylglycerol Synthesis: 1, 2
- Fatty acid activation: 1, 1
- Proline Metabolism: 1, 0
- Glycine, serine and threonine metabolism: 1, 0
- Nitrogen metabolism: 1, 10
- Bile Acid Biosynthesis: 1, 1
- Redox Metabolism: 1, 2
- ROS Detoxification: 1, 1
- Cell Envelope Biosynthesis: 1, 2
- UREA CYCLE: 1, 1
- Pyrimidine synthesis: 1, 2
- Glycosphingolipid metabolism: 1, 0